Tryptophan metabolism in Gardnerella vaginalis
Subsystem of 2702.181 (emmamglass/Gardnerella_Pangenome), a genome-scale metabolic model of Gardnerella vaginalis. It holds 3 reactions and 3 genes.
The model file names no subsystems; reactions are grouped by the subsystem or pathway that their identifiers have in BiGG, VMH, KEGG or MetaCyc, so a group may be only a fragment of its pathway.
The model names genes by KEGG entries, such as sff:FOB90_08355. These are probably homologs, not this organism's own genes.

1. Acetyl-CoA:aralkylamine N-acetyltransferase (rxn02084_c), EC 2.3.1.87
   Serotonin + Acetyl-CoA -> N-Acetylserotonin + CoA + H+  (cytosol)
   Genes: sff:FOB90_08355

2. L-Tryptophan:oxygen 2-oxidoreductase(decarboxylating) (rxn00479_c), EC 1.13.12.3
   O2 + L-Tryptophan -> Indole-3-acetamide + H2O + CO2  (cytosol)

3. Indole Acetamide Hydrolase (rxn38702_c), EC 3.5.1.4
   Indole-3-acetamide + H2O -> Indoleacetate + NH3  (cytosol)
   Genes: vei:Veis_0353 or lagg:B0E33_10030